Glycosaminoglycan degradation in Clostridium perfringens (strain 13 / Type A)
Subsystem of Path2Models BMID000000140635, a genome-scale metabolic model of Clostridium perfringens (strain 13 / Type A). It holds 5 reactions and 7 genes.
The model assigns no subsystems; reactions are grouped by the KEGG pathway of their KEGG reaction, so a group may be only a fragment of its pathway. Arrows are two-way because the pipeline did not curate directions.

1. MNXR17586_i, EC 3.2.1.35
   H2O + MNXM9283 ⇌ N-Acetylgalactosamine + MNXM9321  (intracellular)
   Genes: CPE0191 or CPE0881 or CPE1234 or CPE1279 or CPE1523

2. MNXR60523_i, EC 3.2.1.35
   H2O + MNXM7898 ⇌ MNXM9321 + N-Acetylgalactosamine 4-sulfate  (intracellular)
   Genes: CPE0191 or CPE0881 or CPE1234 or CPE1279 or CPE1523

3. R07809_c, EC 3.2.1.52
   H2O + MNXM9280 ⇌ N-acetyl-D-galactosamine + MNXM9325  (intracellular)
   Genes: CPE1364

4. R07810_c, EC 3.2.1.52
   H2O + MNXM7904 ⇌ N-acetyl-D-galactosamine + MNXM9325  (intracellular)
   Genes: CPE1364

5. MNXR17580_i, EC 3.2.1.31
   H2O + MNXM9339 ⇌ D-glucopyranuronate + MNXM9322  (intracellular)
   Genes: CPE0147

Genes: CPE0191, CPE0881, CPE1234, CPE1279, CPE1523, CPE1364, CPE0147